yli (kcorreia/cobrapy): Fatty acid metabolism
Organism: an organism or community that the file does not name
56 reactions.

reaction | equation | compartment | EC | gene rule | PMID
3-hydroxyacyl-CoA dehydrogenase (3-oxooctadecanoyl-CoA) | 3-Oxooctadecanoyl-CoA + H+ + NADH ⇌ (S)-3-Hydroxyoctadecanoyl-CoA + NAD+ | mitochondrion | - | - | -
3-hydroxyacyl-CoA dehydratase (3-hydroxyoctadecanoyl-CoA) | (S)-3-Hydroxyoctadecanoyl-CoA ⇌ H2O + trans-Octadec-2-enoyl-CoA | mitochondrion | - | - | -
acetyl-CoA acyltransferase (hexadecanoyl-CoA) | 3-Oxooctadecanoyl-CoA + CoA → Acetyl-CoA + Palmitoyl-CoA (n-C16:0CoA) | mitochondrion | - | - | -
Acetyl-CoA:carnitine O-acetyltransferase | Acetyl-CoA + D-Carnitine ⇌ O-Acetylcarnitine + CoA | mitochondrion | - | - | -
acyl-CoA oxidase (hexadecanoyl-CoA) | O2 + Palmitoyl-CoA (n-C16:0CoA) → Hydrogen peroxide + trans-Hexadec-2-enoyl-CoA | mitochondrion | - | - | -
(S)-3-Hydroxyhexadecanoyl-CoA hydro-lyase | (S)-3-Hydroxyhexadecanoyl-CoA ⇌ H2O + trans-Hexadec-2-enoyl-CoA | mitochondrion | - | - | -
acyl-CoA thioesterase | H2O + Palmitoyl-CoA (n-C16:0CoA) → CoA + H+ + Hexadecanoate (n-C16:0) | mitochondrion | - | - | -
fatty-acid--CoA ligase (hexadecanoate) | ATP + CoA + Hexadecanoate (n-C16:0) ⇌ AMP + Palmitoyl-CoA (n-C16:0CoA) + Diphosphate | mitochondrion | - | - | -
3-hydroxyacyl-CoA dehydrogenase (3-oxohexadecanoyl-CoA) | 3-Oxohexadecanoyl-CoA + H+ + NADH ⇌ (S)-3-Hydroxyhexadecanoyl-CoA + NAD+ | mitochondrion | - | - | -
myristoyl-CoA:acetylCoA C-myristoyltransferase | 3-Oxohexadecanoyl-CoA + CoA → Acetyl-CoA + Tetradecanoyl-CoA (n-C14:0CoA) | mitochondrion | - | - | -
acyl-CpA oxidase (tetradecanoyl-CoA) | O2 + Tetradecanoyl-CoA (n-C14:0CoA) → Hydrogen peroxide + trans-Tetradec-2-enoyl-CoA | mitochondrion | - | - | -
(S)-3-Hydroxytetradecanoyl-CoA hydro-lyase | (S)-3-Hydroxytetradecanoyl-CoA ⇌ H2O + trans-Tetradec-2-enoyl-CoA | mitochondrion | - | - | -
acyl-CoA thioesterase | H2O + Tetradecanoyl-CoA (n-C14:0CoA) → CoA + H+ + tetradecanoate (n-C14:0) | mitochondrion | - | - | -
fatty-acid--CoA ligase (tetradecanoate) | ATP + CoA + tetradecanoate (n-C14:0) ⇌ AMP + Diphosphate + Tetradecanoyl-CoA (n-C14:0CoA) | mitochondrion | - | - | -
3-Hydroxyacyl-CoA dehydrogenase (3-oxotetradecanoyl-CoA) | 3-Oxotetradecanoyl-CoA + H+ + NADH ⇌ (S)-3-Hydroxytetradecanoyl-CoA + NAD+ | mitochondrion | - | - | -
Lauroyl-CoA:acetyl-CoA C-acyltransferase | 3-Oxotetradecanoyl-CoA + CoA → Acetyl-CoA + Dodecanoyl-CoA (n-C12:0CoA) | mitochondrion | - | - | -
acyl-CoA oxidase (dodecanoyl-CoA) | Dodecanoyl-CoA (n-C12:0CoA) + O2 → trans-Dodec-2-enoyl-CoA + Hydrogen peroxide | mitochondrion | - | - | -
(S)-3-Hydroxydodecanoyl-CoA hydro-lyase | (S)-3-Hydroxydodecanoyl-CoA ⇌ trans-Dodec-2-enoyl-CoA + H2O | mitochondrion | - | - | -
acyl-CoA thioesterase | Dodecanoyl-CoA (n-C12:0CoA) + H2O → CoA + Dodecanoate (n-C12:0) + H+ | mitochondrion | - | - | -
fatty-acid--CoA ligase (dodecanoate) | ATP + CoA + Dodecanoate (n-C12:0) ⇌ AMP + Dodecanoyl-CoA (n-C12:0CoA) + Diphosphate | mitochondrion | - | - | -
3-hydroxyacyl-CoA dehydrogenase (3-oxodecanoyl-CoA) | 3-Oxododecanoyl-CoA + H+ + NADH ⇌ (S)-3-Hydroxydodecanoyl-CoA + NAD+ | mitochondrion | - | - | -
Decanoyl-CoA:acetyl-CoA C-acyltransferase | 3-Oxododecanoyl-CoA + CoA → Acetyl-CoA + Decanoyl-CoA (n-C10:0CoA) | mitochondrion | - | - | -
acyl-CoA oxidase (decanoyl-CoA) | Decanoyl-CoA (n-C10:0CoA) + O2 → trans-Dec-2-enoyl-CoA + Hydrogen peroxide | mitochondrion | - | - | -
(S)-Hydroxydecanoyl-CoA hydro-lyase | (S)-3-Hydroxydecanoyl-CoA ⇌ trans-Dec-2-enoyl-CoA + H2O | mitochondrion | - | - | -
acyl-CoA thioesterase | Decanoyl-CoA (n-C10:0CoA) + H2O → CoA + Decanoate (n-C10:0) + H+ | mitochondrion | - | - | -
fatty-acid--CoA ligase (decanoate) | ATP + CoA + Decanoate (n-C10:0) ⇌ AMP + Decanoyl-CoA (n-C10:0CoA) + Diphosphate | mitochondrion | - | - | -
3-hydroxyacyl-CoA dehydrogenase (3-oxodecanoyl-CoA) | 3-Oxodecanoyl-CoA + H+ + NADH ⇌ (S)-3-Hydroxydecanoyl-CoA + NAD+ | mitochondrion | - | - | -
Octanoyl-CoA:acetyl-CoA C-acyltransferase | 3-Oxodecanoyl-CoA + CoA → Acetyl-CoA + Octanoyl-CoA (n-C8:0CoA) | mitochondrion | - | - | -
fatty acid oxidation (octanoyl-CoA) | 3 CoA + 3 H2O + 3 NAD+ + 3 O2 + Octanoyl-CoA (n-C8:0CoA) → 4 Acetyl-CoA + 3 H+ + 3 Hydrogen peroxide + 3 NADH | mitochondrion | - | - | -
acyl-CoA thioesterase | H2O + Octanoyl-CoA (n-C8:0CoA) → CoA + H+ + octanoate (n-C8:0) | mitochondrion | - | - | -
fatty-acid--CoA ligase (octanoate) | ATP + CoA + octanoate (n-C8:0) ⇌ AMP + Octanoyl-CoA (n-C8:0CoA) + Diphosphate | mitochondrion | - | - | -
fatty-acid--CoA ligase (tetradecenoate) | ATP + CoA + tetradecenoate (n-C14:1) ⇌ AMP + Diphosphate + Tetradecenoyl-CoA (n-C14:1CoA) | mitochondrion | - | - | -
fatty acid oxidation | 6 CoA + 6 H2O + 6 NAD+ + NADPH + 6 O2 + Tetradecenoyl-CoA (n-C14:1CoA) → 7 Acetyl-CoA + 5 H+ + 6 Hydrogen peroxide + 6 NADH + NADP+ | mitochondrion | - | - | -
Fatty acid oxidation | 6 CoA + 6 H2O + 6 NAD+ + 5 O2 + Tetradecenoyl-CoA (n-C14:1CoA) → 7 Acetyl-CoA + 6 H+ + 5 Hydrogen peroxide + 6 NADH | mitochondrion | - | - | -
fatty-acid--CoA ligase (hexadecenoate) | ATP + CoA + Hexadecenoate (n-C16:1) ⇌ AMP + Hexadecenoyl-CoA (n-C16:1CoA) + Diphosphate | mitochondrion | - | - | -
Fatty acid oxidation | 7 CoA + 7 H2O + Hexadecenoyl-CoA (n-C16:1CoA) + 7 NAD+ + NADPH + 7 O2 → 8 Acetyl-CoA + 6 H+ + 7 Hydrogen peroxide + 7 NADH + NADP+ | mitochondrion | - | - | -
Fatty acid oxidation | 7 CoA + 7 H2O + Hexadecenoyl-CoA (n-C16:1CoA) + 7 NAD+ + 6 O2 → 8 Acetyl-CoA + 7 H+ + 6 Hydrogen peroxide + 7 NADH | mitochondrion | - | - | -
fatty-acid--CoA ligase (octadecenoate) | ATP + CoA + octadecenoate (n-C18:1) ⇌ AMP + Octadecenoyl-CoA (n-C18:1CoA) + Diphosphate | mitochondrion | - | - | -
Fatty acid oxidation | 8 CoA + 8 H2O + 8 NAD+ + NADPH + 8 O2 + Octadecenoyl-CoA (n-C18:1CoA) → 9 Acetyl-CoA + 7 H+ + 8 Hydrogen peroxide + 8 NADH + NADP+ | mitochondrion | - | - | -
Fatty acid oxidation | 8 CoA + 8 H2O + 8 NAD+ + 7 O2 + Octadecenoyl-CoA (n-C18:1CoA) → 9 Acetyl-CoA + 8 H+ + 7 Hydrogen peroxide + 8 NADH | mitochondrion | - | - | -
fatty-acid--CoA ligase (octadecynoate) | ATP + CoA + octadecadienoate (n-C18:2) ⇌ AMP + Octadecynoyl-CoA (n-C18:2CoA) + Diphosphate | mitochondrion | - | - | -
Fatty acid oxidation | 8 CoA + 8 H2O + 8 NAD+ + 2 NADPH + 8 O2 + Octadecynoyl-CoA (n-C18:2CoA) → 9 Acetyl-CoA + 6 H+ + 8 Hydrogen peroxide + 8 NADH + 2 NADP+ | mitochondrion | - | - | -
Fatty acid oxidation | 8 CoA + 8 H2O + 8 NAD+ + NADPH + 7 O2 + Octadecynoyl-CoA (n-C18:2CoA) → 9 Acetyl-CoA + 7 H+ + 7 Hydrogen peroxide + 8 NADH + NADP+ | mitochondrion | - | - | -
Fatty acid oxidation | 8 CoA + 8 H2O + 8 NAD+ + 6 O2 + Octadecynoyl-CoA (n-C18:2CoA) → 9 Acetyl-CoA + 8 H+ + 6 Hydrogen peroxide + 8 NADH | mitochondrion | - | - | -
fatty-acid--CoA ligase (n-C26:0) | ATP + CoA + hexacosanoate (n-C26:0) ⇌ AMP + Hexacosanoyl-CoA (n-C26:0CoA) + Diphosphate | mitochondrion | - | - | -
acyl-CoA oxidase (hexacanoyl-CoA) | Hexacosanoyl-CoA (n-C26:0CoA) + O2 → Hydrogen peroxide + trans-Hexacos-2-enoyl-CoA | mitochondrion | - | - | -
3-hydroxyacyl-CoA dehydratase (3-hydroxyhexacosyl-CoA) | H2O + trans-Hexacos-2-enoyl-CoA ⇌ (S)-3-Hydroxyhexacosyl-CoA | mitochondrion | - | - | -
3-hydroxyacyl-CoA dehydrogenase (3-oxohexacosyl-CoA) | (S)-3-Hydroxyhexacosyl-CoA + NAD+ ⇌ 3-Oxohexacosyl-CoA + H+ + NADH | mitochondrion | - | - | -
acetyl-CoA acyltransferase (tetracosanoyl-CoA) | 3-Oxohexacosyl-CoA + CoA → Acetyl-CoA + tetracosanoyl-CoA (n-C24:0CoA) | mitochondrion | - | - | -
fatty acid oxidation (tetradecansoyl-CoA) | 3 CoA + 3 H2O + 3 NAD+ + 3 O2 + tetracosanoyl-CoA (n-C24:0CoA) → 3 Acetyl-CoA + 3 H+ + 3 Hydrogen peroxide + 3 NADH + Stearoyl-CoA (n-C18:0CoA) | mitochondrion | - | - | -
acyl-CoA oxidase (octadecanoyl-CoA) | O2 + Stearoyl-CoA (n-C18:0CoA) → Hydrogen peroxide + trans-Octadec-2-enoyl-CoA | mitochondrion | - | - | -
acyl-CoA thioesterase | H2O + Stearoyl-CoA (n-C18:0CoA) → CoA + H+ + octadecanoate (n-C18:0) | mitochondrion | - | - | -
fatty-acid--CoA ligase (octadecanoate) | ATP + CoA + octadecanoate (n-C18:0) ⇌ AMP + Diphosphate + Stearoyl-CoA (n-C18:0CoA) | mitochondrion | - | - | -
acyl-CoA thioesterase | H2O + tetracosanoyl-CoA (n-C24:0CoA) → CoA + H+ + tetracosanoate (n-C24:0) | mitochondrion | - | - | -
fatty-acid--CoA ligase (n-C24:0) | ATP + CoA + tetracosanoate (n-C24:0) ⇌ AMP + Diphosphate + tetracosanoyl-CoA (n-C24:0CoA) | mitochondrion | - | - | -
Acetyl-CoA:carnitine O-acetyltransferase | Acetyl-CoA + D-Carnitine ⇌ O-Acetylcarnitine + CoA | cytosol | - | - | -